Organism: Rattus norvegicus
Category: Metabolite Pathway / Metabolic
Propagated by homology from SMP0018846

## Summary
A triglyceride (TG, triacylglycerol, TAG, or triacylglyceride) is an ester derived from glycerol and three fatty acids. Triglycerides are the main constituents of body fat in humans and other animals, as well as vegetable fat. They are also present in the blood to enable the bidirectional transference of adipose fat and blood glucose from the liver, and are a major component of human skin oils. (Wikipedia) De novo biosynthesis of triglycerides is also known as the phosphatidic acid pathway, and it is mainly associated with the liver and adipose tissue. All membrane-localized enzymes are coloured dark green in the image. First, dihydroxyacetone phosphate (or glycerone phosphate) from glycolysis is used by the cytosolic enzyme glycerol-3-phosphate dehydrogenase [NAD(+)] to synthesize sn-glycerol 3-phosphate. Second, the mitochondrial outer membrane enzyme glycerol-3-phosphate acyltransferase esterifies an acyl-group to the sn-1 position of sn-glycerol 3-phosphate to form 1-acyl-sn-glycerol 3-phosphate (lysophosphatidic acid or LPA). The next three steps are localized to the endoplasmic reticulum membrane. The enzyme 1-acyl-sn-glycerol-3-phosphate acyltransferase converts LPA into phosphatidic acid (1,2-diacyl-sn-glycerol 3-phosphate) by esterifying an acyl-group to the sn-2 position of the glycerol backbone. Next, magnesium-dependent phosphatidate phosphatase catalyzes the conversion of phosphatidic acid into diacylglycerol. Last, the enzyme diacylglycerol O-acyltransferase synthesizes triacylglycerol from diacylglycerol and a fatty acyl-CoA.

## Reactions among these elements
1. Dihydroxyacetone phosphate + NADH => Glycerol 3-phosphate + NAD; catalysed by Glycerol-3-phosphate dehydrogenase [NAD(+)], cytoplasmic
2. Stearoyl-CoA + Glycerol 3-phosphate => Coenzyme A + LysoPA(18:0/0:0); catalysed by Glycerol-3-phosphate acyltransferase (Gpat2), glycerol-3-phosphate acyltransferase
3. LysoPA(18:0/0:0) + Docosahexaenoyl-CoA => Coenzyme A + PA(18:0/22:6(4Z,7Z,10Z,13Z,16Z,19Z)); catalysed by 1-Acyl-sn-glycerol-3-phosphate acyltransferase
4. PA(18:0/22:6(4Z,7Z,10Z,13Z,16Z,19Z)) + Water => DG(18:0/22:6(4Z,7Z,10Z,13Z,16Z,19Z)/0:0) + Phosphate; catalysed by Phosphatidate phosphatase
5. DG(18:0/22:6(4Z,7Z,10Z,13Z,16Z,19Z)/0:0) + Oleoyl-CoA => TG(18:0/22:6(4Z,7Z,10Z,13Z,16Z,19Z)/18:1(9Z)) + Coenzyme A; catalysed by Diacylglycerol O-acyltransferase

## Proteins
Glycerol-3-phosphate dehydrogenase [NAD(+)], cytoplasmic (Gpd1, Q5I0F4)

## Metabolites
Coenzyme A; DG(18:0/22:6(4Z,7Z,10Z,13Z,16Z,19Z)/0:0); Dihydroxyacetone phosphate; Docosahexaenoyl-CoA; Glycerol 3-phosphate; Hydrogen Ion; LysoPA(18:0/0:0); NAD; NADH; Oleoyl-CoA; PA(18:0/22:6(4Z,7Z,10Z,13Z,16Z,19Z)); Phosphate; Stearoyl-CoA; TG(18:0/22:6(4Z,7Z,10Z,13Z,16Z,19Z)/18:1(9Z)); Water

## References
PMID 15057822, PMID 22673903

Pathway: De Novo Triacylglycerol Biosynthesis TG(18:0/22:6(4Z,7Z,10Z,13Z,16Z,19Z)/18:1(9Z)) (SMP0168825)